Pathway: Metabolic pathways - Thermochaetoides thermophila (part 6 of 9)
KEGG pathway cthr01100
Organism: Thermochaetoides thermophila (Eukaryotes > Fungi > Ascomycetes > Sordariomycetes)
Derived from the reference map by orthology, which does not show that the pathway is active here.

[Further reactions]
1D-myo-Inositol 1,3,4,5,6-pentakisphosphate <=> Phytic acid. Phytic acid + ADP <=> 1D-myo-Inositol 1,3,4,5,6-pentakisphosphate + ATP (R05202, EC 2.7.1.158). Catalysed by inositol-pentakisphosphate 2-kinase: CTHT_0024840.
L-Arogenate <=> L-Phenylalanine. L-Arogenate <=> L-Phenylalanine + H2O + CO2 (R00691, EC 4.2.1.51). Catalysed by prephenate dehydratase: CTHT_0023050.
L-Glutamate 5-semialdehyde <=> L-Glutamate. L-Glutamate 5-semialdehyde + NADP+ + H2O <=> L-Glutamate + NADPH + H+ (R13148, EC 1.2.1.88). Catalysed by 1-pyrroline-5-carboxylate dehydrogenase: CTHT_0060010.
myo-Inositol <=> D-Glucuronate. myo-Inositol + Oxygen <=> D-Glucuronate + H2O (R01184, EC 1.13.99.1). Catalysed by inositol oxygenase: CTHT_0050540.
O-Acetyl-L-serine + Hydrogen sulfide <=> L-Cysteine. O-Acetyl-L-serine + Hydrogen sulfide <=> L-Cysteine + Acetate (R00897, EC 2.5.1.47). Catalysed by cysteine synthase: CTHT_0060870, CTHT_0069910; O-acetylhomoserine/O-acetylserine sulfhydrylase: CTHT_0008580.
N-Acylsphingosine <=> Glucosylceramide. UDP-glucose + N-Acylsphingosine <=> UDP + Glucosylceramide (R01497, EC 2.4.1.80). Catalysed by ceramide glucosyltransferase: CTHT_0069280.
Hexadecanoic acid <=> Palmitoyl-CoA. ATP + Hexadecanoic acid + CoA <=> AMP + Palmitoyl-CoA + Diphosphate (R01280, EC 6.2.1.3). Catalysed by long-chain-fatty-acid---CoA ligase: CTHT_0008560, CTHT_0030170, CTHT_0044280.
Ubiquinone + NADH + H+ => Ubiquinol + NAD+. Ubiquinone + NADH + H+ + 4 H+ <=> Ubiquinol + NAD+ + 4 H+ (R11945, EC 7.1.1.2). Catalysed by NADH-ubiquinone oxidoreductase chain 1: CTHT_m000470; NADH-ubiquinone oxidoreductase chain 2: CTHT_m000270; NADH-ubiquinone oxidoreductase chain 3: CTHT_m000280; NADH-ubiquinone oxidoreductase chain 4: CTHT_m000480; NADH-ubiquinone oxidoreductase chain 4L: CTHT_m000360; NADH-ubiquinone oxidoreductase chain 5: CTHT_m000370; NADH-ubiquinone oxidoreductase chain 6: CTHT_m000070; NADH dehydrogenase (ubiquinone) Fe-S protein 1: CTHT_0005960; NADH dehydrogenase (ubiquinone) Fe-S protein 2: CTHT_0057080; NADH dehydrogenase (ubiquinone) Fe-S protein 3: CTHT_0043400; NADH dehydrogenase (ubiquinone) Fe-S protein 7: CTHT_0046020; NADH dehydrogenase (ubiquinone) flavoprotein 1: CTHT_0040970; NADH dehydrogenase (ubiquinone) flavoprotein 2: CTHT_0052320.
Ubiquinone + Succinate <=> Ubiquinol + Fumarate (R13223, EC 1.3.5.1). Catalysed by succinate dehydrogenase (ubiquinone) flavoprotein subunit: CTHT_0057970; succinate dehydrogenase (ubiquinone) iron-sulfur subunit: CTHT_0054850.
D-Ribose 5-phosphate <=> 5-Phospho-alpha-D-ribose 1-diphosphate. ATP + D-Ribose 5-phosphate <=> AMP + 5-Phospho-alpha-D-ribose 1-diphosphate (R01049, EC 2.7.6.1). Catalysed by ribose-phosphate pyrophosphokinase: CTHT_0004740, CTHT_0032280, CTHT_0035470, CTHT_0066300.
(Glc)3 (GlcNAc)2 (Man)9 (PP-Dol)1 + Protein asparagine <=> Dolichyl diphosphate + (Glc)3 (GlcNAc)2 (Man)9 (Asn)1. Protein asparagine + G00008 <=> Dolichyl diphosphate + G00009 (R05976, EC 2.4.99.18). Catalysed by dolichyl-diphosphooligosaccharide---protein glycosyltransferase: CTHT_0009650; dolichyl-diphosphooligosaccharide---protein glycosyltransferase subunit 1 (ribophorin I): CTHT_0057180; dolichyl-diphosphooligosaccharide---protein glycosyltransferase subunit 2 (ribophorin II): CTHT_0056540; dolichyl-diphosphooligosaccharide---protein glycosyltransferase subunit DAD1/OST2: CTHT_0067430; dolichyl-diphosphooligosaccharide---protein glycosyltransferase subunit 3/6: CTHT_0045210; dolichyl-diphosphooligosaccharide---protein glycosyltransferase subunit DDOST/WBP1: CTHT_0008130.
ADP + Orthophosphate <=> ATP + H2O. ATP + H2O <=> ADP + Orthophosphate (R00086, EC 3.6.1.5). Catalysed by Golgi apyrase: CTHT_0033950.
D-Ribose 5-phosphate + D-Glyceraldehyde 3-phosphate + L-Glutamine <=> Pyridoxal phosphate. D-Ribose 5-phosphate + D-Glyceraldehyde 3-phosphate + L-Glutamine <=> Pyridoxal phosphate + L-Glutamate + 3 H2O + Orthophosphate (R10089, EC 4.3.3.6). Catalysed by pyridoxal 5'-phosphate synthase pdxS subunit: CTHT_0037170; pyridoxal 5'-phosphate synthase pdxT subunit: CTHT_0037180.
2-Oxoadipate <=> Glutaryl-CoA. 2-Oxoadipate + CoA + NAD+ <=> Glutaryl-CoA + CO2 + NADH + H+ (R01933, EC 1.2.1.-). Catalysed by dihydrolipoyl dehydrogenase: CTHT_0048590; 2-oxoglutarate dehydrogenase E2 component (dihydrolipoamide succinyltransferase): CTHT_0048180.
3-Dehydroshikimate <=> 3,4-Dihydroxybenzoate. 3-Dehydroshikimate <=> 3,4-Dihydroxybenzoate + H2O (R01627, EC 4.2.1.118). Catalysed by 3-dehydroshikimate dehydratase: CTHT_0047980.
Malonyl-[acyl-carrier protein] + Hexadecanoyl-[acp] <=> 3-Oxostearoyl-[acp]. Hexadecanoyl-[acp] + Malonyl-[acyl-carrier protein] <=> 3-Oxostearoyl-[acp] + Acyl-carrier protein + CO2 (R07762, EC 2.3.1.179, 2.3.1.199). Catalysed by 3-oxoacyl-[acyl-carrier-protein] synthase II: CTHT_0025110; fatty acid elongase 3: CTHT_0028400.
3-Oxostearoyl-[acp] <=> (3R)-3-Hydroxyoctadecanoyl-[acyl-carrier protein]. 3-Oxostearoyl-[acp] + NADPH + H+ <=> (3R)-3-Hydroxyoctadecanoyl-[acyl-carrier protein] + NADP+ (R07763, EC 1.1.1.100). Catalysed by 3-oxoacyl-[acyl-carrier protein] reductase: CTHT_0018740, CTHT_0030480.
Octanoic acid <=> [Lipoyl-carrier protein E2]-N6-octanoyl-L-lysine. ATP + Octanoic acid + Lipoyl-carrier protein E2 <=> [Lipoyl-carrier protein E2]-N6-octanoyl-L-lysine + AMP + Diphosphate (R12429, EC 6.3.1.20). Catalysed by lipoate---protein ligase: CTHT_0015490.
Hexadecanoic acid <=> Palmitoyl-CoA. Palmitoyl-CoA + H2O <=> CoA + Hexadecanoic acid (R01274, EC 3.1.2.22). Catalysed by palmitoyl-protein thioesterase: CTHT_0037260.
Palmitoyl-CoA + Retinol <=> CoA + Retinyl palmitate (R02367, EC 2.3.1.76). Catalysed by diacylglycerol O-acyltransferase 1: CTHT_0069450.
Retinol <=> Retinal. Retinol + NAD+ <=> Retinal + NADH + H+ (R02124, EC 1.1.1.1). Catalysed by S-(hydroxymethyl)glutathione dehydrogenase / alcohol dehydrogenase: CTHT_0052630; alcohol dehydrogenase, propanol-preferring: CTHT_0004620.
Links Retinol and Retinyl ester. Acyl-CoA + Retinol <=> CoA + Retinyl ester (R02366, EC 2.3.1.76). Catalysed by diacylglycerol O-acyltransferase 1: CTHT_0069450.
11-cis-Retinol <=> 11-cis-Retinyl palmitate. Palmitoyl-CoA + 11-cis-Retinol <=> CoA + 11-cis-Retinyl palmitate (R08381, EC 2.3.1.76). Catalysed by diacylglycerol O-acyltransferase 1: CTHT_0069450.
CoA <=> Acyl-carrier protein. CoA + Apo-[acyl-carrier protein] <=> Adenosine 3',5'-bisphosphate + Acyl-carrier protein (R01625, EC 2.7.8.-). Catalysed by 4'-phosphopantetheinyl transferase: CTHT_0015130.
Hexadecanoyl-[acp] <=> Palmitoyl-CoA. Hexadecanoyl-[acp] + CoA <=> Palmitoyl-CoA + Acyl-carrier protein (R10700, EC 2.3.1.86). Catalysed by fatty acid synthase subunit beta, fungi type: CTHT_0037750.
Malonyl-CoA <=> Very-long-chain 3-oxoacyl-CoA. Very-long-chain acyl-CoA + Malonyl-CoA <=> Very-long-chain 3-oxoacyl-CoA + CO2 + CoA (R10825, EC 2.3.1.199). Catalysed by fatty acid elongase 3: CTHT_0028400.
Acetoacetyl-CoA <=> Acetoacetate. Succinyl-CoA + Acetoacetate <=> Succinate + Acetoacetyl-CoA (R00410, EC 2.8.3.5). Catalysed by 3-oxoacid CoA-transferase: CTHT_0017510, CTHT_0017690.
Acetoacetyl-CoA <=> Acetoacetate. ATP + Acetoacetate + CoA <=> AMP + Diphosphate + Acetoacetyl-CoA (R01357, EC 6.2.1.16). Catalysed by acetoacetyl-CoA synthetase: CTHT_0026510, CTHT_0029310.
Acetoacetyl-CoA <=> (S)-3-Hydroxybutanoyl-CoA. (S)-3-Hydroxybutanoyl-CoA + NADP+ <=> Acetoacetyl-CoA + NADPH + H+ (R01976, EC 1.1.1.157). Catalysed by 3-hydroxybutyryl-CoA dehydrogenase: CTHT_0029120.
Episterol <=> 5,7,24(28)-Ergostatrienol. Episterol + 2 Ferrocytochrome b5 + Oxygen + 2 H+ <=> 5,7,24(28)-Ergostatrienol + 2 Ferricytochrome b5 + 2 H2O (R07505). Catalysed by Delta7-sterol 5-desaturase: CTHT_0019590.
Carnosine <=> beta-Alanyl-N(pi)-methyl-L-histidine. S-Adenosyl-L-methionine + Carnosine <=> S-Adenosyl-L-homocysteine + beta-Alanyl-N(pi)-methyl-L-histidine (R02144, EC 2.1.1.22). Catalysed by carnosine N-methyltransferase: CTHT_0068100.
3-Oxopropanoate <=> beta-Alanine. beta-Alanine + 2-Oxoglutarate <=> 3-Oxopropanoate + L-Glutamate (R00908, EC 2.6.1.19). Catalysed by 4-aminobutyrate aminotransferase / (S)-3-amino-2-methylpropionate transaminase: CTHT_0025770.
Methylmalonate <=> (R)-Methylmalonyl-CoA. Methylmalonate + CoA + ATP <=> (R)-Methylmalonyl-CoA + AMP + Diphosphate (R03383, EC 6.2.1.-). Catalysed by malonyl-CoA/methylmalonyl-CoA synthetase: CTHT_0058440.
Propanoyl-CoA <=> 2-Methylacetoacetyl-CoA. Propanoyl-CoA + Acetyl-CoA <=> CoA + 2-Methylacetoacetyl-CoA (R00927, EC 2.3.1.16). Catalysed by acetyl-CoA acyltransferase 1: CTHT_0042470, CTHT_0045020, CTHT_0064710.
Propanoyl-CoA <=> Enzyme N6-(S-propyldihydrolipoyl)lysine. Propanoyl-CoA + Enzyme N6-(dihydrolipoyl)lysine <=> CoA + Enzyme N6-(S-propyldihydrolipoyl)lysine (R10998, EC 2.3.1.168). Catalysed by 2-oxoisovalerate dehydrogenase E2 component (dihydrolipoyl transacylase): CTHT_0009610.
L-Glutamate <=> L-Glutamine. L-Glutamine + H2O <=> L-Glutamate + Ammonia (R00256, EC 6.3.5.5). Catalysed by carbamoyl-phosphate synthase large subunit: CTHT_0009410; carbamoyl-phosphate synthase small subunit: CTHT_0034460; carbamoyl-phosphate synthase / aspartate carbamoyltransferase: CTHT_0032600.
2-Oxoglutaramate <=> 2-Oxoglutarate. 2-Oxoglutaramate + H2O <=> 2-Oxoglutarate + Ammonia (R00269, EC 3.5.1.3). Catalysed by omega-amidase: CTHT_0062560.
2-Oxoglutarate <=> L-Glutamate. 2 L-Glutamate + NAD+ <=> L-Glutamine + 2-Oxoglutarate + NADH + H+ (R00093, EC 1.4.1.14). Catalysed by glutamate synthase (NADH): CTHT_0008270.
L-Glutamate <=> (S)-1-Pyrroline-5-carboxylate. (S)-1-Pyrroline-5-carboxylate + NAD+ + 2 H2O <=> L-Glutamate + NADH + H+ (R00707, EC 1.2.1.88). Catalysed by 1-pyrroline-5-carboxylate dehydrogenase: CTHT_0060010.
2-Oxoglutarate <=> L-Glutamate. L-Glutamate + NAD+ + H2O <=> 2-Oxoglutarate + Ammonia + NADH + H+ (R00243, EC 1.4.1.2). Catalysed by glutamate dehydrogenase: CTHT_0027020.
Glycine + 2-Oxoglutarate <=> Glyoxylate + L-Glutamate. Glycine + H2O + Oxygen <=> Glyoxylate + Ammonia + Hydrogen peroxide (R00366, EC 1.4.3.3). Catalysed by D-amino-acid oxidase: CTHT_0037050, CTHT_0060620.
Glyoxylate <=> (4R)-4-Hydroxy-2-oxoglutarate. (4R)-4-Hydroxy-2-oxoglutarate <=> Pyruvate + Glyoxylate (R00471, EC 4.1.3.16). Catalysed by 4-hydroxy-2-oxoglutarate aldolase: CTHT_0040680, CTHT_0055950.
(4R)-4-Hydroxy-2-oxoglutarate <=> L-erythro-4-Hydroxyglutamate. L-erythro-4-Hydroxyglutamate + 2-Oxoglutarate <=> (4R)-4-Hydroxy-2-oxoglutarate + L-Glutamate (R05052, EC 2.6.1.1). Catalysed by aspartate aminotransferase, cytoplasmic: CTHT_0031520; aspartate aminotransferase, mitochondrial: CTHT_0000600.
L-erythro-4-Hydroxyglutamate <=> L-1-Pyrroline-3-hydroxy-5-carboxylate. L-1-Pyrroline-3-hydroxy-5-carboxylate + NAD+ + 2 H2O <=> L-erythro-4-Hydroxyglutamate + NADH + H+ (R04444, EC 1.2.1.88). Catalysed by 1-pyrroline-5-carboxylate dehydrogenase: CTHT_0060010.
L-erythro-4-Hydroxyglutamate <=> L-1-Pyrroline-3-hydroxy-5-carboxylate. L-1-Pyrroline-3-hydroxy-5-carboxylate + NADP+ + 2 H2O <=> L-erythro-4-Hydroxyglutamate + NADPH + H+ (R04445, EC 1.2.1.88). Catalysed by 1-pyrroline-5-carboxylate dehydrogenase: CTHT_0060010.
L-erythro-4-Hydroxyglutamate <=> L-4-Hydroxyglutamate semialdehyde. L-erythro-4-Hydroxyglutamate + NADH + H+ <=> L-4-Hydroxyglutamate semialdehyde + NAD+ + H2O (R05051, EC 1.2.1.88). Catalysed by 1-pyrroline-5-carboxylate dehydrogenase: CTHT_0060010.
L-Serine + Glyoxylate <=> Glycine + Hydroxypyruvate. L-Serine + Pyruvate <=> Hydroxypyruvate + L-Alanine (R00585, EC 2.6.1.51). Catalysed by alanine-glyoxylate transaminase / serine-glyoxylate transaminase / serine-pyruvate transaminase: CTHT_0002380.
Pyridoxine <=> Pyridoxine phosphate. ATP + Pyridoxine <=> ADP + Pyridoxine phosphate (R01909, EC 2.7.1.35). Catalysed by pyridoxine kinase: CTHT_0061020.
Glycine <=> L-Threonine. L-Threonine <=> Glycine + Acetaldehyde (R00751, EC 4.1.2.48). Catalysed by threonine aldolase: CTHT_0056570.
alpha-Aminopropiononitrile <=> Alanine. alpha-Aminopropiononitrile + 2 H2O <=> Alanine + Ammonia (R03542, EC 3.5.5.1). Catalysed by nitrilase: CTHT_0015530.
gamma-Amino-gamma-cyanobutanoate <=> Glutamate. gamma-Amino-gamma-cyanobutanoate + 2 H2O <=> Glutamate + Ammonia (R01887, EC 3.5.5.1). Catalysed by nitrilase: CTHT_0015530.
Pyruvate <=> (S)-Lactate. (S)-Lactate + 2 Ferricytochrome c <=> Pyruvate + 2 Ferrocytochrome c + 2 H+ (R00196, EC 1.1.2.3). Catalysed by L-lactate dehydrogenase (cytochrome): CTHT_0032370.
Acetate <=> Acetyl adenylate. ATP + Acetate <=> Diphosphate + Acetyl adenylate (R00316, EC 6.2.1.1). Catalysed by acetyl-CoA synthetase: CTHT_0004420.
Acetyl adenylate <=> Acetyl-CoA. Acetyl adenylate + CoA <=> AMP + Acetyl-CoA (R00236, EC 6.2.1.1). Catalysed by acetyl-CoA synthetase: CTHT_0004420.
Acetaldehyde <=> Acetate. Acetaldehyde + NAD+ + H2O <=> Acetate + NADH + H+ (R00710, EC 1.2.1.3). Catalysed by aldehyde dehydrogenase (NAD+): CTHT_0006570, CTHT_0024230.
Pyruvate <=> (R)-Lactate. (R)-Lactate + 2 Ferricytochrome c <=> Pyruvate + 2 Ferrocytochrome c + 2 H+ (R00197, EC 1.1.2.4). Catalysed by D-lactate dehydrogenase (cytochrome): CTHT_0012930, CTHT_0020690, CTHT_0073400.
Pyruvate <=> Acetyl-CoA. Pyruvate + CoA + NAD+ <=> Acetyl-CoA + CO2 + NADH + H+ (R00209, EC 1.2.1.104). Catalysed by pyruvate dehydrogenase E1 component subunit alpha: CTHT_0069820; pyruvate dehydrogenase E1 component subunit beta: CTHT_0006350; dihydrolipoyl dehydrogenase: CTHT_0048590; pyruvate dehydrogenase E2 component (dihydrolipoyllysine-residue acetyltransferase): CTHT_0032020.
Pyruvate <=> (S)-Lactate. (S)-Lactate + NAD+ <=> Pyruvate + NADH + H+ (R00703, EC 1.1.1.27). Catalysed by L-lactate dehydrogenase: CTHT_0055530.
Pyruvate <=> L-Cysteine. L-Cysteine + H2O <=> Hydrogen sulfide + Pyruvate + Ammonia (R00782, EC 4.4.1.1, 4.4.1.13). Catalysed by cystathionine gamma-lyase: CTHT_0061090; cysteine-S-conjugate beta-lyase: CTHT_0034240.
L-Cystine <=> Thiocysteine. L-Cystine + H2O <=> Pyruvate + Ammonia + Thiocysteine (R02408, EC 4.4.1.1, 4.4.1.13). Catalysed by cystathionine gamma-lyase: CTHT_0061090; cysteine-S-conjugate beta-lyase: CTHT_0034240.
L-Cysteate <=> 3-Sulfopyruvate. L-Cysteate + 2-Oxoglutarate <=> 3-Sulfopyruvate + L-Glutamate (R02433, EC 2.6.1.1). Catalysed by aspartate aminotransferase, cytoplasmic: CTHT_0031520; aspartate aminotransferase, mitochondrial: CTHT_0000600.
Pyruvate <=> Mercaptopyruvate. Mercaptopyruvate + Thioredoxin <=> Hydrogen sulfide + Pyruvate + Thioredoxin disulfide (R03105, EC 2.8.1.2). Catalysed by thiosulfate/3-mercaptopyruvate sulfurtransferase: CTHT_0048050.
3-Sulfinylpyruvate <=> 3-Sulfino-L-alanine. 3-Sulfino-L-alanine + 2-Oxoglutarate <=> 3-Sulfinylpyruvate + L-Glutamate (R02619, EC 2.6.1.1). Catalysed by aspartate aminotransferase, cytoplasmic: CTHT_0031520; aspartate aminotransferase, mitochondrial: CTHT_0000600.
L-Cysteine + [Enzyme]-cysteine <=> [Enzyme]-S-sulfanylcysteine. [Enzyme]-cysteine + L-Cysteine <=> [Enzyme]-S-sulfanylcysteine + L-Alanine (R07460, EC 2.8.1.7). Catalysed by cysteine desulfurase: CTHT_0051230.
3-Sulfino-L-alanine <=> Hypotaurine. 3-Sulfino-L-alanine <=> Hypotaurine + CO2 (R02466, EC 4.1.1.15). Catalysed by glutamate decarboxylase: CTHT_0008220, CTHT_0015750, CTHT_0017170.
Taurine <=> L-Cysteate. L-Cysteate <=> Taurine + CO2 (R01682, EC 4.1.1.15). Catalysed by glutamate decarboxylase: CTHT_0008220, CTHT_0015750, CTHT_0017170.
Pyruvate <=> (R)-Lactate. Pyruvate + (R)-2-Hydroxyglutarate <=> (R)-Lactate + 2-Oxoglutarate (R11593, EC 1.1.99.40). Catalysed by (R)-2-hydroxyglutarate---pyruvate transhydrogenase: CTHT_0069840.
Mercaptopyruvate <=> L-Cysteine. L-Cysteine + 2-Oxoglutarate <=> Mercaptopyruvate + Glutamate (R00896, EC 2.6.1.1). Catalysed by aspartate aminotransferase, cytoplasmic: CTHT_0031520; aspartate aminotransferase, mitochondrial: CTHT_0000600.
Phosphoenolpyruvate <=> Pyruvate. Nucleoside triphosphate + Pyruvate <=> NDP + Phosphoenolpyruvate (R02320, EC 2.7.1.40). Catalysed by pyruvate kinase: CTHT_0017880.
2-Oxoglutarate <=> Succinyl-CoA. 2-Oxoglutarate + CoA + NAD+ <=> Succinyl-CoA + CO2 + NADH + H+ (R08549, EC 1.2.1.105). Catalysed by 2-oxoglutarate dehydrogenase E1 component: CTHT_0001270; dihydrolipoyl dehydrogenase: CTHT_0048590; 2-oxoglutarate dehydrogenase E2 component (dihydrolipoamide succinyltransferase): CTHT_0048180.
trans,trans-Farnesyl diphosphate <=> Squalene. 2 trans,trans-Farnesyl diphosphate + NADPH + H+ <=> Squalene + 2 Diphosphate + NADP+ (R06223, EC 2.5.1.21). Catalysed by farnesyl-diphosphate farnesyltransferase: CTHT_0047830.
Lanosterol <=> 4,4-Dimethyl-5alpha-cholesta-8,14,24-trien-3beta-ol. Lanosterol + 6 Reduced ferredoxin + 6 H+ + 3 Oxygen <=> 4,4-Dimethyl-5alpha-cholesta-8,14,24-trien-3beta-ol + Formate + 6 Oxidized ferredoxin + 4 H2O (R12323, EC 1.14.15.36). Catalysed by sterol 14alpha-demethylase: CTHT_0058120.
Zymosterol <=> 5alpha-Cholesta-7,24-dien-3beta-ol (R04804, EC 5.3.3.5). Catalysed by cholestenol Delta-isomerase: CTHT_0027470.
Succinate semialdehyde <=> 2,4-Dihydroxyhept-2-enedioate. Succinate semialdehyde + Pyruvate <=> 2,4-Dihydroxyhept-2-enedioate (R01647, EC 4.1.2.52). Catalysed by 4-hydroxy-2-oxoheptanedioate aldolase: CTHT_0060090.
2-Methylpropanoyl-CoA <=> 2-Methylprop-2-enoyl-CoA. 2-Methylpropanoyl-CoA + Acceptor <=> 2-Methylprop-2-enoyl-CoA + Reduced acceptor (R02661, EC 1.3.8.5, 1.3.8.7). Catalysed by acyl-CoA dehydrogenase: CTHT_0028640; short-chain 2-methylacyl-CoA dehydrogenase: CTHT_0037110.
2-Methylprop-2-enoyl-CoA <=> (S)-3-Hydroxyisobutyryl-CoA. 2-Methylprop-2-enoyl-CoA + H2O <=> (S)-3-Hydroxyisobutyryl-CoA (R04224, EC 4.2.1.17). Catalysed by enoyl-CoA hydratase: CTHT_0070770.
(S)-3-Hydroxyisobutyryl-CoA <=> (S)-3-Hydroxyisobutyrate. (S)-3-Hydroxyisobutyryl-CoA + H2O <=> CoA + (S)-3-Hydroxyisobutyrate (R05064, EC 3.1.2.4). Catalysed by 3-hydroxyisobutyryl-CoA hydrolase: CTHT_0061360.
(S)-3-Hydroxyisobutyrate <=> (S)-Methylmalonate semialdehyde. (S)-3-Hydroxyisobutyrate + NAD+ <=> (S)-Methylmalonate semialdehyde + NADH + H+ (R05066, EC 1.1.1.31). Catalysed by 3-hydroxyisobutyrate dehydrogenase: CTHT_0034880; 3-hydroxyisobutyrate/3-hydroxypropionate dehydrogenase: CTHT_0036890.
(S)-Methylmalonate semialdehyde <=> Propanoyl-CoA. (S)-Methylmalonate semialdehyde + CoA + NAD+ <=> Propanoyl-CoA + CO2 + NADH + H+ (R00935, EC 1.2.1.27). Catalysed by malonate-semialdehyde dehydrogenase (acetylating) / methylmalonate-semialdehyde dehydrogenase: CTHT_0053600.
(S)-Methylmalonate semialdehyde <=> Methylmalonate. (S)-Methylmalonate semialdehyde + NAD+ + H2O <=> Methylmalonate + NADH + H+ (R03869, EC 1.2.1.3). Catalysed by aldehyde dehydrogenase (NAD+): CTHT_0006570, CTHT_0024230.
(S)-Methylmalonate semialdehyde <=> L-3-Aminoisobutanoate. L-3-Aminoisobutanoate + 2-Oxoglutarate <=> (S)-Methylmalonate semialdehyde + L-Glutamate (R04188, EC 2.6.1.22). Catalysed by 4-aminobutyrate aminotransferase / (S)-3-amino-2-methylpropionate transaminase: CTHT_0025770.
2-Methylpropanoyl-CoA <=> [Dihydrolipoyllysine-residue (2-methylpropanoyl)transferase] S-(2-methylpropanoyl)dihydrolipoyllysine. 2-Methylpropanoyl-CoA + Enzyme N6-(dihydrolipoyl)lysine <=> CoA + [Dihydrolipoyllysine-residue (2-methylpropanoyl)transferase] S-(2-methylpropanoyl)dihydrolipoyllysine (R02662, EC 2.3.1.168). Catalysed by 2-oxoisovalerate dehydrogenase E2 component (dihydrolipoyl transacylase): CTHT_0009610.
(9Z,12Z,15Z)-Octadecatrienoic acid <=> Phosphatidylcholine. Phosphatidylcholine + H2O <=> 1-Acyl-sn-glycero-3-phosphocholine + (9Z,12Z,15Z)-Octadecatrienoic acid (R07859, EC 3.1.1.4). Catalysed by TAG lipase / steryl ester hydrolase / phospholipase A2 / LPA acyltransferase: CTHT_0047600; cytosolic phospholipase A2: CTHT_0032470.
Phosphatidylcholine <=> Phosphatidate. Phosphatidylcholine + H2O <=> Phosphatidate + Choline (R01310, EC 3.1.4.4). Catalysed by phospholipase D1/2: CTHT_0038480, CTHT_0046000.
Phenylpyruvate <=> 2-Hydroxyphenylacetate. Phenylpyruvate + Oxygen <=> 2-Hydroxyphenylacetate + CO2 (R01372, EC 1.13.11.27). Catalysed by 4-hydroxyphenylpyruvate dioxygenase: CTHT_0002700.
3-Fumarylpyruvate <=> Fumarate + Pyruvate. 3-Fumarylpyruvate + H2O <=> Fumarate + Pyruvate (R01085, EC 3.7.1.5). Catalysed by acylpyruvate hydrolase: CTHT_0056680.
L-Phenylalanine <=> 2-Phenylacetamide. L-Phenylalanine + Oxygen <=> 2-Phenylacetamide + CO2 (R00698, EC 1.11.1.21). Catalysed by catalase-peroxidase: CTHT_0071960.
L-Phenylalanine <=> Phenethylamine. L-Phenylalanine <=> Phenethylamine + CO2 (R00699, EC 4.1.1.28). Catalysed by aromatic-L-amino-acid/L-tryptophan decarboxylase: CTHT_0032830.
L-Tyrosine + 3,4-Dihydroxy-L-phenylalanine <=> Dopaquinone. 3,4-Dihydroxy-L-phenylalanine + L-Tyrosine + Oxygen <=> Dopaquinone + 3,4-Dihydroxy-L-phenylalanine + H2O (R02078, EC 1.14.18.1). Catalysed by tyrosinase: CTHT_0006300, CTHT_0018720, CTHT_0047000, CTHT_0054510, CTHT_0072520.
Mandelonitrile <=> Prunasin. Prunasin + H2O <=> Mandelonitrile + D-Glucose (R02558, EC 3.2.1.21). Catalysed by beta-glucosidase: CTHT_0070390; beta-glucosidase: CTHT_0010430, CTHT_0022080, CTHT_0046670, CTHT_0057440, CTHT_0062590, CTHT_0064940, CTHT_0065450.
Prunasin <=> Amygdalin. Prunasin + D-Glucose <=> Amygdalin + H2O (R02985, EC 3.2.1.21). Catalysed by beta-glucosidase: CTHT_0070390; beta-glucosidase: CTHT_0010430, CTHT_0022080, CTHT_0046670, CTHT_0057440, CTHT_0062590, CTHT_0064940, CTHT_0065450.
Caffeate <=> Caffeoyl-CoA. ATP + Caffeate + CoA <=> AMP + Diphosphate + Caffeoyl-CoA (R01943, EC 6.2.1.12). Catalysed by 4-coumarate--CoA ligase: CTHT_0052510.
Quercetin <=> Isoquercitrin. Isoquercitrin + H2O <=> Quercetin + beta-D-Glucose (R13065, EC 3.2.1.21). Catalysed by beta-glucosidase: CTHT_0010430, CTHT_0022080, CTHT_0046670, CTHT_0057440, CTHT_0062590, CTHT_0064940, CTHT_0065450.
Ferulate <=> Feruloyl-CoA. ATP + Ferulate + CoA <=> AMP + Diphosphate + Feruloyl-CoA (R02194, EC 6.2.1.12). Catalysed by 4-coumarate--CoA ligase: CTHT_0052510.
Sinapate <=> Sinapoyl-CoA. ATP + Sinapate + CoA <=> AMP + Diphosphate + Sinapoyl-CoA (R02221, EC 6.2.1.12). Catalysed by 4-coumarate--CoA ligase: CTHT_0052510.
5-Hydroxyferulic acid <=> 5-Hydroxyferuloyl-CoA. 5-Hydroxyferulic acid + CoA + ATP <=> 5-Hydroxyferuloyl-CoA + AMP + Diphosphate (R06583, EC 6.2.1.12). Catalysed by 4-coumarate--CoA ligase: CTHT_0052510.
4-Coumaryl alcohol <=> p-Hydroxyphenyl lignin (R04007, EC 1.11.1.21). Catalysed by catalase-peroxidase: CTHT_0071960.
Coniferyl alcohol <=> Guaiacyl lignin (R02596, EC 1.11.1.21). Catalysed by catalase-peroxidase: CTHT_0071960.
Sinapyl alcohol <=> Syringyl lignin (R03919, EC 1.11.1.21). Catalysed by catalase-peroxidase: CTHT_0071960.
D-Ribulose 5-phosphate <=> D-Ribulose. ATP + D-Ribulose <=> ADP + D-Ribulose 5-phosphate (R01526, EC 2.7.1.47). Catalysed by D-ribulokinase: CTHT_0008470.
GMP <=> GDP. GDP + H2O <=> GMP + Orthophosphate (R00328, EC 3.6.1.5). Catalysed by Golgi apyrase: CTHT_0033950.
GDP <=> GTP. GTP + H2O <=> GDP + Orthophosphate (R00335, EC 3.6.1.5). Catalysed by Golgi apyrase: CTHT_0033950.
Guanosine 3'-diphosphate 5'-triphosphate <=> Guanosine 3',5'-bis(diphosphate). Guanosine 3'-diphosphate 5'-triphosphate + H2O <=> Guanosine 3',5'-bis(diphosphate) + Orthophosphate (R03409, EC 3.6.1.11). Catalysed by exopolyphosphatase: CTHT_0035580.
GDP <=> GTP. GTP + Pyruvate <=> GDP + Phosphoenolpyruvate (R00430, EC 2.7.1.40). Catalysed by pyruvate kinase: CTHT_0017880.
GTP <=> 3',5'-Cyclic GMP. GTP <=> 3',5'-Cyclic GMP + Diphosphate (R00434, EC 4.6.1.1). Catalysed by adenylate cyclase: CTHT_0056850.
Xanthosine 5'-phosphate <=> Xanthosine. Xanthosine 5'-phosphate + H2O <=> Xanthosine + Orthophosphate (R02719, EC 3.1.3.5). Catalysed by 5'/3'-nucleotidase: CTHT_0020420.
1,7-Dimethylxanthine <=> 1,7-Dimethyluric acid. 1,7-Dimethylxanthine + Oxygen + H2O <=> 1,7-Dimethyluric acid + Hydrogen peroxide (R07977, EC 1.17.3.2). Catalysed by xanthine dehydrogenase/oxidase: CTHT_0001520.
dGTP <=> dGMP. dGTP + H2O <=> dGMP + Diphosphate (R01855, EC 3.6.1.-). Catalysed by XTP/dITP diphosphohydrolase: CTHT_0028050.
Deoxyguanosine <=> dGMP. dGMP + H2O <=> Deoxyguanosine + Orthophosphate (R01968, EC 3.1.3.5, 3.1.3.89). Catalysed by 5'/3'-nucleotidase: CTHT_0020420; 5'-deoxynucleotidase: CTHT_0036300.
Dihydrofolate <=> Folate. Dihydrofolate + NAD+ <=> Folate + NADH + H+ (R02235, EC 1.5.1.3). Catalysed by dihydrofolate reductase: CTHT_0025130.
Folate <=> Tetrahydrofolate. Tetrahydrofolate + 2 NAD+ <=> Folate + 2 NADH + 2 H+ (R00937, EC 1.5.1.3). Catalysed by dihydrofolate reductase: CTHT_0025130.
Tetrahydrofolate <=> 10-Formyltetrahydrofolate. 10-Formyltetrahydrofolate + H2O <=> Formate + Tetrahydrofolate (R00944, EC 3.5.1.10). Catalysed by formyltetrahydrofolate deformylase: CTHT_0010500.
5,10-Methylenetetrahydrofolate <=> 5-Methyltetrahydrofolate. 5-Methyltetrahydrofolate + NADP+ <=> 5,10-Methylenetetrahydrofolate + NADPH + H+ (R01224, EC 1.5.1.53). Catalysed by methylenetetrahydrofolate reductase (NADPH): CTHT_0033700, CTHT_0065570.
Folinic acid <=> 5,10-Methenyltetrahydrofolate. ATP + Folinic acid + H+ <=> ADP + Orthophosphate + 5,10-Methenyltetrahydrofolate (R02301, EC 6.3.3.2). Catalysed by 5-formyltetrahydrofolate cyclo-ligase: CTHT_0038250.
Tetrahydrofolate <=> 10-Formyltetrahydrofolate. L-Methionyl-tRNA + 10-Formyltetrahydrofolate <=> Tetrahydrofolate + N-Formylmethionyl-tRNA (R03940, EC 2.1.2.9). Catalysed by methionyl-tRNA formyltransferase: CTHT_0063170.
Tetrahydrofolate <=> 5,10-Methenyltetrahydrofolate. 5'-Phosphoribosylglycinamide + 5,10-Methenyltetrahydrofolate + H2O <=> 5'-Phosphoribosyl-N-formylglycinamide + Tetrahydrofolate (R04326, EC 2.1.2.2). Catalysed by phosphoribosylglycinamide formyltransferase: CTHT_0069060.
Folate <=> Tetrahydrofolate. Tetrahydrofolate + 2 NADP+ <=> Folate + 2 NADPH + 2 H+ (R00940, EC 1.5.1.3). Catalysed by dihydrofolate reductase: CTHT_0025130.
Dihydrofolate <=> Folate. Dihydrofolate + NADP+ <=> Folate + NADPH + H+ (R02236, EC 1.5.1.3). Catalysed by dihydrofolate reductase: CTHT_0025130.
Thiosulfate <=> Sulfite. Thiosulfate + Cyanide ion <=> Sulfite + Thiocyanate (R01931, EC 2.8.1.1). Catalysed by thiosulfate/3-mercaptopyruvate sulfurtransferase: CTHT_0048050.
Sulfate <=> Adenylyl sulfate. ADP + Sulfate <=> Orthophosphate + Adenylyl sulfate (R00530, EC 2.7.7.5). Catalysed by sulfate adenylyltransferase (ADP) / ATP adenylyltransferase: CTHT_0021850.
Adenylyl sulfate <=> P1,P4-Bis(5'-adenosyl)tetraphosphate. Adenylyl sulfate + ATP <=> Sulfate + P1,P4-Bis(5'-adenosyl)tetraphosphate (R01618, EC 2.7.7.53). Catalysed by sulfate adenylyltransferase (ADP) / ATP adenylyltransferase: CTHT_0021850.
ADP <=> AMP. ADP + H2O <=> AMP + Orthophosphate (R00122, EC 3.6.1.5). Catalysed by Golgi apyrase: CTHT_0033950.
AMP <=> Adenosine. ATP + Adenosine <=> ADP + AMP (R00185, EC 2.7.1.20). Catalysed by adenosine kinase: CTHT_0023100.
AMP <=> Adenine. AMP + Diphosphate <=> Adenine + 5-Phospho-alpha-D-ribose 1-diphosphate (R00190, EC 2.4.2.7). Catalysed by adenine phosphoribosyltransferase: CTHT_0058720.
P1,P4-Bis(5'-adenosyl)tetraphosphate <=> ADP. ADP + ATP <=> Orthophosphate + P1,P4-Bis(5'-adenosyl)tetraphosphate (R00126, EC 2.7.7.53). Catalysed by sulfate adenylyltransferase (ADP) / ATP adenylyltransferase: CTHT_0021850.
ATP <=> 3',5'-Cyclic AMP. ATP <=> 3',5'-Cyclic AMP + Diphosphate (R00089, EC 4.6.1.1). Catalysed by adenylate cyclase: CTHT_0056850.
dATP <=> dADP. dATP + Pyruvate <=> dADP + Phosphoenolpyruvate (R01138, EC 2.7.1.40). Catalysed by pyruvate kinase: CTHT_0017880.
dADP <=> dAMP. ATP + dAMP <=> ADP + dADP (R01547, EC 2.7.4.3). Catalysed by adenylate kinase: CTHT_0005050; adenylate kinase: CTHT_0028060.
dAMP <=> Deoxyadenosine. dAMP + H2O <=> Deoxyadenosine + Orthophosphate (R02088, EC 3.1.3.5, 3.1.3.89). Catalysed by 5'/3'-nucleotidase: CTHT_0020420; 5'-deoxynucleotidase: CTHT_0036300.
Deoxyadenosine <=> Deoxyinosine. Deoxyadenosine + H2O <=> Deoxyinosine + Ammonia (R02556, EC 3.5.4.4). Catalysed by adenosine deaminase CECR1: CTHT_0041000.
Sulfite <=> Sulfate. Sulfite + Oxygen + H2O <=> Sulfate + Hydrogen peroxide (R00533, EC 1.8.3.1). Catalysed by sulfite oxidase: CTHT_0018340.
